L-idonate degradation in Brucella anthropi ATCC 49188
Subsystem of KBase model GCF_000017405.1, a genome-scale metabolic model of Brucella anthropi ATCC 49188. It holds 3 reactions and 2 genes.
The model file names no subsystems; reactions are grouped by the subsystem or pathway that their identifiers have in BiGG, VMH, KEGG or MetaCyc, so a group may be only a fragment of its pathway.

reaction | equation | compartment | EC | gene rule | PMID
D-Gluconate:NADP+ 5-oxidoreductase | NADP + GLCN <-> NADPH + H+ + 5-Dehydrogluconate | cytosol | 1.1.1.69 | OANT_RS19415 | -
L-Idonate:NADP oxidoreductase | NADP + L-Idonate <-> NADPH + H+ + 5-Dehydrogluconate | cytosol | 1.1.1.128, 1.1.1.264 | OANT_RS21115 | -
L-Idonate:NAD oxidoreductase | NAD + L-Idonate <-> NADH + H+ + 5-Dehydrogluconate | cytosol | 1.1.1.264, 1.1.1.366 | OANT_RS21115 | -